Path2Models BMID000000141786: Taurine and hypotaurine metabolism
Organism: Streptococcus macedonicus (strain ACA-DC 198)
4 reactions and 7 genes.
The model assigns no subsystems; reactions are grouped by the KEGG pathway of their KEGG reaction, so a group may be only a fragment of its pathway. Arrows are two-way because the pipeline did not curate directions.

- CoA + acetyl phosphate(2-) <-> acetyl-CoA(4-) + phosphate in the intracellular. acetyl-CoA:phosphate acetyltransferase (EC 2.3.1.8), encoded by SMA_0942. KEGG R00230.
- acetyl phosphate(2-) + ADP <-> acetate + ATP in the intracellular. ATP:acetate phosphotransferase (EC 2.7.2.1, 2.7.2.15), encoded by SMA_0100. KEGG R00315.
- H2O + NAD(+) + L-glutamate <-> H(+) + NADH(2-) + NH4(+) + 2-oxoglutarate in the intracellular. L-glutamate:NAD+ oxidoreductase (deaminating) (EC 1.4.1.2, 1.4.1.3, 1.4.1.4), encoded by SMA_1226 or SMA_0157 or SMA_1885 or SMA_1886. KEGG R00243.
- H2O + L-alanine zwitterion + NAD(+) <-> H(+) + NADH(2-) + NH4(+) + pyruvate in the intracellular. L-Alanine:NAD+ oxidoreductase (deaminating) (EC 1.4.1.1), encoded by SMA_1788. KEGG R00396.

Genes: SMA_0942, SMA_0100, SMA_1226, SMA_0157, SMA_1885, SMA_1886, SMA_1788